A KEGG organism pathway
Organism: Janibacter indicus (Prokaryotes > Bacteria > Actinomycetota > Janibacter) (part 2 of 3)
Derived from the reference map by orthology, which does not show that the pathway is active here.

[Reaction sequence 15 (genes listed for only part of it)]
4. L-Citrulline <=> N-(L-Arginino)succinate. ATP + L-Citrulline + L-Aspartate <=> AMP + Diphosphate + N-(L-Arginino)succinate (R01954, EC 6.3.4.5). Catalysed by argininosuccinate synthase: ASJ30_09305.
5. N-(L-Arginino)succinate <=> L-Arginine. N-(L-Arginino)succinate <=> Fumarate + L-Arginine (R01086, EC 4.3.2.1). Catalysed by argininosuccinate lyase: ASJ30_08970.
6. L-Arginine <=> CO2 + Ammonia. Reaction R13308. No gene is listed for this step.

[Reaction sequence 16 (genes listed for only part of it)]
1. Acetyl-CoA + Oxaloacetate <=> Citrate. Citrate + CoA <=> Acetyl-CoA + H2O + Oxaloacetate (R00351, EC 2.3.3.1). Catalysed by citrate synthase: ASJ30_01985, ASJ30_03445.
2. Citrate <=> cis-Aconitate. Citrate <=> cis-Aconitate + H2O (R01325, EC 4.2.1.3). Catalysed by aconitate hydratase: acnA (ASJ30_06870).
3. cis-Aconitate <=> Isocitrate. Isocitrate <=> cis-Aconitate + H2O (R01900, EC 4.2.1.3). Catalysed by aconitate hydratase: acnA.
4. Isocitrate <=> Glyoxylate. Reaction R00479. No gene is listed for this step.
5. Acetyl-CoA + Glyoxylate => (S)-Malate. Reaction R00472 or R00473 then R10612. No gene is listed for this step.
6. (S)-Malate <=> Oxaloacetate. (S)-Malate + NAD+ <=> Oxaloacetate + NADH + H+ (R00342, EC 1.1.1.37). Catalysed by malate dehydrogenase: ASJ30_11695.

[Reaction sequence 17]
1. Chorismate <=> Prephenate (R01715, EC 5.4.99.5). Catalysed by chorismate mutase: ASJ30_04885.
2. Prephenate <=> Phenylpyruvate. Prephenate <=> Phenylpyruvate + H2O + CO2 (R01373, EC 4.2.1.51). Catalysed by prephenate dehydratase: ASJ30_00370.
3. Phenylpyruvate <=> L-Phenylalanine. L-Phenylalanine + 2-Oxoglutarate <=> Phenylpyruvate + L-Glutamate (R00694, EC 2.6.1.9). Catalysed by histidinol-phosphate aminotransferase: ASJ30_09075, ASJ30_14050.

[Reaction sequence 18 (genes listed for only part of it)]
1. D-Glucose 1-phosphate <=> ADP-glucose. ATP + D-Glucose 1-phosphate <=> Diphosphate + ADP-glucose (R00948, EC 2.7.7.27). Catalysed by glucose-1-phosphate adenylyltransferase: ASJ30_06930, ASJ30_08120.
2. ADP-glucose <=> Amylose. Reaction R02421. No gene is listed for this step.
3. Amylose <=> Starch (R02110, EC 2.4.1.18). Catalysed by 1,4-alpha-glucan branching enzyme: ASJ30_04395.
4. Starch <=> Maltodextrin. Starch + n H2O <=> (n+1) Maltodextrin (R11261, EC 3.2.1.68). Catalysed by isoamylase: ASJ30_04415.
5. Maltodextrin <=> 1-alpha-D-[(1->4)-alpha-D-Glucosyl](n-1)-alpha-D-glucopyranoside. Reaction R01824. No gene is listed for this step.
6. 1-alpha-D-[(1->4)-alpha-D-Glucosyl](n-1)-alpha-D-glucopyranoside <=> alpha,alpha-Trehalose. Reaction R11256. No gene is listed for this step.

[Reaction sequence 19 (genes listed for only part of it)]
1. D-Glucose 1-phosphate <=> dTDP-glucose. dTTP + D-Glucose 1-phosphate <=> Diphosphate + dTDP-glucose (R02328, EC 2.7.7.24). Catalysed by glucose-1-phosphate thymidylyltransferase: ASJ30_04085.
2. dTDP-glucose <=> dTDP-4-oxo-6-deoxy-D-glucose. dTDP-glucose <=> dTDP-4-oxo-6-deoxy-D-glucose + H2O (R06513, EC 4.2.1.46). Catalysed by dTDP-glucose 4,6-dehydratase: ASJ30_04095.
3. dTDP-4-oxo-6-deoxy-D-glucose <=> dTDP-4-dehydro-beta-L-rhamnose. Reaction R06514. No gene is listed for this step.
4. dTDP-4-dehydro-beta-L-rhamnose <=> dTDP-L-rhamnose. Reaction R02777. No gene is listed for this step.

[Further reactions]
  OPC8-CoA <=> trans-2-Enoyl-OPC8-CoA. OPC8-CoA + FAD <=> trans-2-Enoyl-OPC8-CoA + FADH2 (R07888, EC 1.3.3.6). Catalysed by acyl-CoA oxidase: ASJ30_07145.
  3-Oxo-OPC8-CoA <=> OPC6-CoA. OPC6-CoA + Acetyl-CoA <=> CoA + 3-Oxo-OPC8-CoA (R07891, EC 2.3.1.16). Catalysed by acetyl-CoA acyltransferase: ASJ30_02615, ASJ30_06945, ASJ30_13460.
  OPC6-CoA <=> trans-2-Enoyl-OPC6-CoA. OPC6-CoA + FAD <=> trans-2-Enoyl-OPC6-CoA + FADH2 (R07892, EC 1.3.3.6). Catalysed by acyl-CoA oxidase: ASJ30_07145.
  3-Oxo-OPC6-CoA <=> OPC4-CoA. OPC4-CoA + Acetyl-CoA <=> CoA + 3-Oxo-OPC6-CoA (R07895, EC 2.3.1.16). Catalysed by acetyl-CoA acyltransferase: ASJ30_02615, ASJ30_06945, ASJ30_13460.
  OPC4-CoA <=> trans-2-Enoyl-OPC4-CoA. OPC4-CoA + FAD <=> trans-2-Enoyl-OPC4-CoA + FADH2 (R07896, EC 1.3.3.6). Catalysed by acyl-CoA oxidase: ASJ30_07145.
  3-Oxo-OPC4-CoA <=> (+)-7-Isojasmonic acid CoA. (+)-7-Isojasmonic acid CoA + Acetyl-CoA <=> CoA + 3-Oxo-OPC4-CoA (R07899, EC 2.3.1.16). Catalysed by acetyl-CoA acyltransferase: ASJ30_02615, ASJ30_06945, ASJ30_13460.
  Geranylgeranyl diphosphate <=> Prephytoene diphosphate. 2 Geranylgeranyl diphosphate <=> Diphosphate + Prephytoene diphosphate (R02065, EC 2.5.1.32). Catalysed by 15-cis-phytoene synthase: ASJ30_09945.
  Prephytoene diphosphate <=> 15-cis-Phytoene. Prephytoene diphosphate <=> Diphosphate + 15-cis-Phytoene (R04218, EC 2.5.1.32). Catalysed by 15-cis-phytoene synthase: ASJ30_09945.
  Acetyl-CoA <=> Acetoacetyl-CoA. 2 Acetyl-CoA <=> CoA + Acetoacetyl-CoA (R00238, EC 2.3.1.16, 2.3.1.9). Catalysed by acetyl-CoA C-acetyltransferase: ASJ30_00310, ASJ30_00595, ASJ30_02615, ASJ30_04350, ASJ30_07165, ASJ30_10975, ASJ30_13520, ASJ30_13645; acetyl-CoA acyltransferase: ASJ30_02615, ASJ30_06945, ASJ30_13460.
  2-Phosphoglycolate <=> Glycolate. 2-Phosphoglycolate + H2O <=> Glycolate + Orthophosphate (R01334, EC 3.1.3.18). Catalysed by phosphoglycolate phosphatase: ASJ30_10710.
  Glycolate + Oxygen <=> Glyoxylate + Hydrogen peroxide (R00475, EC 1.1.3.15). Catalysed by glycolate dehydrogenase FAD-linked subunit: ASJ30_12550.
  Hydrogen peroxide <=> Oxygen. 2 Hydrogen peroxide <=> Oxygen + 2 H2O (R00009, EC 1.11.1.6). Catalysed by catalase: ASJ30_04670, ASJ30_09025.
  Glycine <=> L-Serine. 5,10-Methylenetetrahydrofolate + Glycine + H2O <=> Tetrahydrofolate + L-Serine (R00945, EC 2.1.2.1). Catalysed by glycine hydroxymethyltransferase: ASJ30_04210.
  Glycine <=> Ammonia. Glycine + Tetrahydrofolate + NAD+ <=> 5,10-Methylenetetrahydrofolate + Ammonia + CO2 + NADH + H+ (R01221, EC 1.4.1.27). Catalysed by glycine cleavage system P protein (glycine dehydrogenase): ASJ30_07520; dihydrolipoyl dehydrogenase: ASJ30_06425, ASJ30_10210; glycine cleavage system T protein (aminomethyltransferase): ASJ30_06435; glycine cleavage system H protein: ASJ30_07495.
  2-Methoxy-6-all-trans-polyprenyl-1,4-benzoquinol <=> 5-Methoxy-2-methyl-3-(all-trans-polyprenyl)benzene-1,4-diol. S-Adenosyl-L-methionine + 2-Methoxy-6-all-trans-polyprenyl-1,4-benzoquinol <=> S-Adenosyl-L-homocysteine + 5-Methoxy-2-methyl-3-(all-trans-polyprenyl)benzene-1,4-diol (R09737, EC 2.1.1.201). Catalysed by demethylmenaquinone methyltransferase / 2-methoxy-6-polyprenyl-1,4-benzoquinol methylase: ASJ30_02295.
  D-Fructose 6-phosphate <=> D-Mannose 6-phosphate. D-Mannose 6-phosphate <=> D-Fructose 6-phosphate (R00772, EC 5.3.1.8). Catalysed by mannose-6-phosphate isomerase: ASJ30_01540; glucose/mannose-6-phosphate isomerase: ASJ30_11140.
  D-Mannose 6-phosphate <=> D-Mannose 1-phosphate (R01818, EC 5.4.2.8). Catalysed by phosphomannomutase: manB (ASJ30_11150), ASJ30_11485.
  D-Mannose 1-phosphate <=> GDP-mannose. GTP + D-Mannose 1-phosphate <=> Diphosphate + GDP-mannose (R00885, EC 2.7.7.13). Catalysed by mannose-1-phosphate guanylyltransferase: ASJ30_08510; mannose-1-phosphate guanylyltransferase: ASJ30_04005, ASJ30_11555.
  Uroporphyrinogen III <=> Precorrin 2. 2 S-Adenosyl-L-methionine + Uroporphyrinogen III <=> 2 S-Adenosyl-L-homocysteine + Precorrin 2 (R03194, EC 2.1.1.107). Catalysed by uroporphyrin-III C-methyltransferase: ASJ30_05300; uroporphyrinogen III methyltransferase / synthase: ASJ30_12450.
  Anthraniloyl-CoA <=> 2-Methylquinolin-4-ol. Anthraniloyl-CoA + 2 Malonyl-CoA <=> 2-Methylquinolin-4-ol + 3 CO2 + 3 CoA (R12049, EC 2.3.1.-). Catalysed by acyl carrier protein: ASJ30_09325.
  Indoleglycerol phosphate <=> Indole. Indoleglycerol phosphate <=> Indole + D-Glyceraldehyde 3-phosphate (R02340, EC 4.2.1.20). Catalysed by tryptophan synthase alpha chain: ASJ30_08575; tryptophan synthase beta chain: ASJ30_08580.
  L-Methionine <=> S-Adenosyl-L-methionine. Orthophosphate + Diphosphate + S-Adenosyl-L-methionine <=> ATP + L-Methionine + H2O (R00177, EC 2.5.1.6). Catalysed by S-adenosylmethionine synthetase: ASJ30_08665.
  Fe-coproporphyrin III <=> Heme. Fe-coproporphyrin III + 2 Hydrogen peroxide <=> Heme + 2 CO2 + 4 H2O (R11522, EC 1.3.98.5). Catalysed by hydrogen peroxide-dependent heme synthase: ASJ30_06975.
  L-Arogenate <=> L-Phenylalanine. L-Arogenate <=> L-Phenylalanine + H2O + CO2 (R00691, EC 4.2.1.51). Catalysed by prephenate dehydratase: ASJ30_00370.
  L-Histidine => Hercynine. L-Histidine + 3 S-Adenosyl-L-methionine + H+ <=> Hercynine + 3 S-Adenosyl-L-homocysteine (R01169, EC 2.1.1.44). Catalysed by L-histidine Nalpha-methyltransferase: ASJ30_00890.
  trans,trans-Farnesyl diphosphate <=> di-trans,poly-cis-Undecaprenyl diphosphate. trans,trans-Farnesyl diphosphate + 8 Isopentenyl diphosphate <=> di-trans,poly-cis-Undecaprenyl diphosphate + 8 Diphosphate (R06447, EC 2.5.1.31). Catalysed by undecaprenyl diphosphate synthase: ASJ30_09525.
  Acyl-carrier protein + Malonyl-CoA <=> Malonyl-[acyl-carrier protein]. Malonyl-CoA + Acyl-carrier protein <=> CoA + Malonyl-[acyl-carrier protein] (R01626, EC 2.3.1.39). Catalysed by [acyl-carrier-protein] S-malonyltransferase: ASJ30_09315.
  Ultra-long-chain mono-unsaturated trans-2-enoyl-[acyl-carrier protein] <=> Ultra-long-chain mono-unsaturated acyl-[acyl-carrier protein]. Ultra-long-chain mono-unsaturated acyl-[acyl-carrier protein] + NAD+ <=> Ultra-long-chain mono-unsaturated trans-2-enoyl-[acyl-carrier protein] + NADH + H+ (R13269, EC 1.3.1.118). Catalysed by meromycolic acid enoyl-[acyl-carrier protein] reductase: ASJ30_08130.
  Ultra-long-chain di-unsaturated trans-2-enoyl-[acyl-carrier protein] <=> Ultra-long-chain di-unsaturated acyl-[acyl-carrier protein]. Ultra-long-chain di-unsaturated acyl-[acyl-carrier protein] + NAD+ <=> Ultra-long-chain di-unsaturated trans-2-enoyl-[acyl-carrier protein] + NADH + H+ (R13273, EC 1.3.1.118). Catalysed by meromycolic acid enoyl-[acyl-carrier protein] reductase: ASJ30_08130.
  Acetyl-CoA <=> Malonyl-CoA. ATP + Acetyl-CoA + HCO3- <=> ADP + Orthophosphate + Malonyl-CoA (R00742, EC 6.4.1.2). Catalysed by acetyl-CoA carboxylase biotin carboxyl carrier protein: ASJ30_16195; acetyl-CoA/propionyl-CoA/long-chain acyl-CoA carboxylase, biotin carboxylase, biotin carboxyl carrier protein: ASJ30_11460; acetyl-CoA/propionyl-CoA carboxylase carboxyl transferase subunit: ASJ30_09335.
  Acetate <=> Acetyl-CoA. ATP + Acetate + CoA <=> AMP + Diphosphate + Acetyl-CoA (R00235, EC 6.2.1.1). Catalysed by acetyl-CoA synthetase: ASJ30_13110.
  Propanoyl-CoA + Acetyl-CoA <=> 2-Methylacetoacetyl-CoA. Propanoyl-CoA + Acetyl-CoA <=> CoA + 2-Methylacetoacetyl-CoA (R00927, EC 2.3.1.16). Catalysed by acetyl-CoA acyltransferase: ASJ30_02615, ASJ30_06945, ASJ30_13460.
  Acetaldehyde <=> Acetate. Acetaldehyde + NADP+ + H2O <=> Acetate + NADPH + H+ (R00711, EC 1.2.1.-). Catalysed by aldehyde dehydrogenase: ASJ30_14255.
  Malonyl-CoA <=> Dodecanoyl-[acyl-carrier protein]. Malonyl-CoA + Acetyl-CoA <=> Dodecanoyl-[acyl-carrier protein] (R11671). Catalysed by 3-oxoacyl-[acyl-carrier protein] reductase: ASJ30_02585, fabG (ASJ30_07170), ASJ30_09675, ASJ30_12720, ASJ30_14615; [acyl-carrier-protein] S-malonyltransferase: ASJ30_09315.
  Pyruvate <=> Phosphoenolpyruvate. ATP + Pyruvate + H2O <=> AMP + Phosphoenolpyruvate + Orthophosphate (R00199, EC 2.7.9.2). Catalysed by pyruvate, water dikinase: ASJ30_03790, ASJ30_03795.
  Pyruvate <=> Phosphoenolpyruvate. ATP + Pyruvate <=> ADP + Phosphoenolpyruvate (R00200, EC 2.7.1.40). Catalysed by pyruvate kinase: ASJ30_08545.
  Pyruvate <=> Acetyl-CoA. Pyruvate + CoA + NAD+ <=> Acetyl-CoA + CO2 + NADH + H+ (R00209, EC 1.2.1.104). Catalysed by pyruvate dehydrogenase E1 component: ASJ30_09290; dihydrolipoyl dehydrogenase: ASJ30_06425, ASJ30_10210.
  Pyruvate <=> Acetyl-CoA. 2 Reduced ferredoxin + Acetyl-CoA + CO2 + 2 H+ <=> 2 Oxidized ferredoxin + Pyruvate + CoA (R01196, EC 1.2.7.11). Catalysed by 2-oxoglutarate/2-oxoacid ferredoxin oxidoreductase subunit alpha: ASJ30_02410; 2-oxoglutarate/2-oxoacid ferredoxin oxidoreductase subunit beta: ASJ30_02405.
  Oxaloacetate <=> Phosphoenolpyruvate. GTP + Oxaloacetate <=> GDP + Phosphoenolpyruvate + CO2 (R00431, EC 4.1.1.32). Catalysed by phosphoenolpyruvate carboxykinase (GTP): ASJ30_13775.
  Oxaloacetate <=> Phosphoenolpyruvate. ITP + Oxaloacetate <=> IDP + Phosphoenolpyruvate + CO2 (R00726, EC 4.1.1.32). Catalysed by phosphoenolpyruvate carboxykinase (GTP): ASJ30_13775.
  Dopamine <=> 3,4-Dihydroxyphenylacetaldehyde. Dopamine + H2O + Oxygen <=> 3,4-Dihydroxyphenylacetaldehyde + Ammonia + Hydrogen peroxide (R04300, EC 1.4.3.4). Catalysed by monoamine oxidase: ASJ30_09370.
  L-Tyrosine <=> 3-(4-Hydroxyphenyl)pyruvate. L-Tyrosine + 2-Oxoglutarate <=> 3-(4-Hydroxyphenyl)pyruvate + L-Glutamate (R00734, EC 2.6.1.9). Catalysed by histidinol-phosphate aminotransferase: ASJ30_09075, ASJ30_14050.
  Isopentenyl diphosphate + Geranyl diphosphate <=> 2-cis,6-trans-Farnesyl diphosphate. Geranyl diphosphate + Isopentenyl diphosphate <=> 2-cis,6-trans-Farnesyl diphosphate + Diphosphate (R08528, EC 2.5.1.68). Catalysed by short-chain Z-isoprenyl diphosphate synthase: ASJ30_12110.
  Dimethylallyl diphosphate <=> tRNA containing 6-isopentenyladenosine. Dimethylallyl diphosphate + tRNA adenine <=> Diphosphate + tRNA containing 6-isopentenyladenosine (R01122, EC 2.5.1.75). Catalysed by tRNA dimethylallyltransferase: ASJ30_09910.
  Dimethylallyl diphosphate <=> 1-Hydroxy-2-methyl-2-butenyl 4-diphosphate. Dimethylallyl diphosphate + 2 Oxidized ferredoxin + H2O <=> 1-Hydroxy-2-methyl-2-butenyl 4-diphosphate + 2 Reduced ferredoxin + 2 H+ (R08210, EC 1.17.7.4). Catalysed by 4-hydroxy-3-methylbut-2-en-1-yl diphosphate reductase: ASJ30_03090.
  Menaquinone <=> Menaquinol. Menaquinone + H+ + NADH <=> Menaquinol + NAD+ (R02964, EC 1.6.5.2). Catalysed by NAD(P)H dehydrogenase (quinone): ASJ30_00605.
  Phylloquinol <=> Phylloquinone. Phylloquinone + NADH + H+ <=> Phylloquinol + NAD+ (R03816, EC 1.6.5.2). Catalysed by NAD(P)H dehydrogenase (quinone): ASJ30_00605.
  L-Valine <=> 3-Methyl-2-oxobutanoic acid. L-Valine + Pyruvate <=> 3-Methyl-2-oxobutanoic acid + L-Alanine (R01215, EC 2.6.1.66). Catalysed by alanine-synthesizing transaminase: ASJ30_13710.
  L-Valine <=> 3-Methyl-2-oxobutanoic acid. L-Valine + H2O + NAD+ <=> 3-Methyl-2-oxobutanoic acid + Ammonia + NADH + H+ (R01434, EC 1.4.1.9). Catalysed by leucine dehydrogenase: ASJ30_03035.
  L-Isoleucine <=> (S)-3-Methyl-2-oxopentanoic acid. L-Isoleucine + NAD+ + H2O <=> (S)-3-Methyl-2-oxopentanoic acid + Ammonia + NADH + H+ (R02196, EC 1.4.1.9). Catalysed by leucine dehydrogenase: ASJ30_03035.
  2-Oxoglutarate <=> Succinyl-CoA. 2 Reduced ferredoxin + Succinyl-CoA + CO2 + 2 H+ <=> 2 Oxidized ferredoxin + 2-Oxoglutarate + CoA (R01197, EC 1.2.7.11, 1.2.7.3). Catalysed by 2-oxoglutarate/2-oxoacid ferredoxin oxidoreductase subunit alpha: ASJ30_02410; 2-oxoglutarate/2-oxoacid ferredoxin oxidoreductase subunit beta: ASJ30_02405.
  2-Oxoglutarate <=> Succinyl-CoA. 2-Oxoglutarate + CoA + NAD+ <=> Succinyl-CoA + CO2 + NADH + H+ (R08549, EC 1.2.1.105). Catalysed by dihydrolipoyl dehydrogenase: ASJ30_06425, ASJ30_10210; multifunctional 2-oxoglutarate metabolism enzyme: kgd (ASJ30_04120).
  L-Glutamate <=> 2-Oxoglutarate. 2 L-Glutamate + NADP+ <=> L-Glutamine + 2-Oxoglutarate + NADPH + H+ (R00114, EC 1.4.1.13). Catalysed by glutamate synthase (NADPH) large chain: ASJ30_08555; glutamate synthase (NADPH) small chain: gltD (ASJ30_08550).
  L-Glutamate <=> L-Glutamyl 5-phosphate. ATP + L-Glutamate <=> ADP + L-Glutamyl 5-phosphate (R00239, EC 2.7.2.11). Catalysed by glutamate 5-kinase: ASJ30_05525.
  L-Glutamate <=> N-Acetyl-L-glutamate. Acetyl-CoA + L-Glutamate <=> CoA + N-Acetyl-L-glutamate (R00259, EC 2.3.1.1). Catalysed by amino-acid N-acetyltransferase: ASJ30_12575; glutamate N-acetyltransferase / amino-acid N-acetyltransferase: ASJ30_08995; N-acetylglutamate synthase: ASJ30_03410.
  N-Acetyl-L-glutamate <=> N-Acetyl-L-glutamate 5-phosphate. ATP + N-Acetyl-L-glutamate <=> ADP + N-Acetyl-L-glutamate 5-phosphate (R02649, EC 2.7.2.8). Catalysed by acetylglutamate kinase: ASJ30_08990.
  L-Glutamate + L-Aspartate 4-semialdehyde <=> 2-Oxoglutarate + L-2,4-Diaminobutanoate (R06977, EC 2.6.1.76). Catalysed by diaminobutyrate-2-oxoglutarate transaminase: ASJ30_07460.
  Uroporphyrinogen I <=> Coproporphyrinogen I. Uroporphyrinogen I <=> Coproporphyrinogen I + 4 CO2 (R04972, EC 4.1.1.37). Catalysed by uroporphyrinogen decarboxylase: ASJ30_06960.
  Coproporphyrinogen III <=> Coproporphyrin III. Coproporphyrinogen III + 3 Oxygen <=> Coproporphyrin III + 3 Hydrogen peroxide (R04178, EC 1.3.3.15). Catalysed by protoporphyrinogen/coproporphyrinogen III oxidase: ASJ30_06970.
  Protoporphyrin <=> Magnesium protoporphyrin. ATP + Protoporphyrin + Magnesium cation + H2O <=> ADP + Orthophosphate + Magnesium protoporphyrin + 2 H+ (R03877, EC 6.6.1.1). Catalysed by magnesium chelatase subunit D: ASJ30_05315; magnesium chelatase subunit I: ASJ30_07400.
  Heme <=> Heme O. Heme + H2O + trans,trans-Farnesyl diphosphate <=> Heme O + Diphosphate (R07411, EC 2.5.1.141). Catalysed by heme o synthase: ASJ30_08255.
  Heme O <=> Heme A. Heme O + H2O + 2 Acceptor <=> Heme A + 2 Reduced acceptor (R07412, EC 1.17.99.9). Catalysed by heme a synthase: ASJ30_08250.
  Heme <=> Biliverdin. Heme + 6 Reduced ferredoxin + 3 Oxygen + 6 H+ <=> Biliverdin + Fe2+ + CO + 6 Oxidized ferredoxin + 3 H2O (R11579, EC 1.14.15.20). Catalysed by heme oxygenase (biliverdin-producing, ferredoxin): ASJ30_10795.
  3-Phospho-D-glycerate <=> 3-Phospho-D-glyceroyl phosphate. ATP + 3-Phospho-D-glycerate <=> ADP + 3-Phospho-D-glyceroyl phosphate (R01512, EC 2.7.2.3). Catalysed by phosphoglycerate kinase: pgk (ASJ30_08305).
  3-Phospho-D-glycerate <=> 3-Phosphonooxypyruvate. 3-Phospho-D-glycerate + NAD+ <=> 3-Phosphonooxypyruvate + NADH + H+ (R01513, EC 1.1.1.95). Catalysed by D-3-phosphoglycerate dehydrogenase / 2-oxoglutarate reductase: ASJ30_11985.
  L-Serine <=> Pyruvate. L-Serine <=> Pyruvate + Ammonia (R00220, EC 4.3.1.17, 4.3.1.19). Catalysed by L-serine dehydratase: ASJ30_05695; threonine dehydratase: ASJ30_14265, ASJ30_15310.
  L-Serine <=> O-Phospho-L-serine. O-Phospho-L-serine + H2O <=> L-Serine + Orthophosphate (R00582, EC 3.1.3.3). Catalysed by phosphoserine phosphatase: ASJ30_08125.
  O-Phospho-L-serine <=> 3-Phosphonooxypyruvate. O-Phospho-L-serine + 2-Oxoglutarate <=> 3-Phosphonooxypyruvate + L-Glutamate (R04173, EC 2.6.1.52). Catalysed by phosphoserine aminotransferase: ASJ30_01975.
  L-Serine <=> L-Cysteine. L-Serine + Hydrogen sulfide <=> L-Cysteine + H2O (R00891, EC 4.2.1.22). Catalysed by cystathionine beta-synthase: ASJ30_12185.
  L-Serine <=> L-Cystathionine. L-Serine + L-Homocysteine <=> L-Cystathionine + H2O (R01290, EC 4.2.1.22). Catalysed by cystathionine beta-synthase: ASJ30_12185.
  L-Cystathionine <=> L-Homocysteine. L-Cystathionine + H2O <=> L-Homocysteine + Ammonia + Pyruvate (R01286, EC 4.4.1.13). Catalysed by cysteine-S-conjugate beta-lyase: ASJ30_07470.
  L-Homocysteine <=> L-Methionine. 5-Methyltetrahydrofolate + L-Homocysteine <=> Tetrahydrofolate + L-Methionine (R00946, EC 2.1.1.13). Catalysed by 5-methyltetrahydrofolate--homocysteine methyltransferase: ASJ30_07930.
  2-(2'-Methylthio)ethylmalic acid <=> 3-(2'-Methylthio)ethylmalic acid (R08620, EC 4.2.1.170). Catalysed by 3-isopropylmalate/(R)-2-methylmalate dehydratase large subunit: ASJ30_04775.
  2-Oxo-5-methylthiopentanoic acid <=> Homomethionine. 2-Oxo-5-methylthiopentanoic acid + L-Amino acid <=> Homomethionine + 2-Oxo acid (R08622, EC 2.6.1.-). Catalysed by branched-chain amino acid aminotransferase: ASJ30_04650, ASJ30_07075.
  D-Glycerate <=> 2-Phospho-D-glycerate. D-Glycerate + ATP <=> 2-Phospho-D-glycerate + ADP (R08572, EC 2.7.1.165). Catalysed by glycerate 2-kinase: ASJ30_06505.
  2-Phospho-D-glycerate <=> Phosphoenolpyruvate. 2-Phospho-D-glycerate <=> Phosphoenolpyruvate + H2O (R00658, EC 4.2.1.11). Catalysed by enolase 1/2/3: eno (ASJ30_12220).
  2-Phospho-D-glycerate <=> 3-Phospho-D-glycerate (R01518, EC 5.4.2.11). Catalysed by 2,3-bisphosphoglycerate-dependent phosphoglycerate mutase: ASJ30_01565; 2,3-bisphosphoglycerate-dependent phosphoglycerate mutase: ASJ30_05405.
  Ammonia <=> L-Glutamine. L-Glutamine + H2O <=> L-Glutamate + Ammonia (R00256, EC 3.5.1.2, 6.3.5.5). Catalysed by glutaminase: ASJ30_15395; carbamoyl-phosphate synthase large subunit: carB; carbamoyl-phosphate synthase small subunit: ASJ30_08710; phosphoribosylformylglycinamidine synthase subunit PurQ / glutaminase: ASJ30_01105.
  L-Proline <=> (S)-1-Pyrroline-5-carboxylate. L-Proline + NAD+ <=> (S)-1-Pyrroline-5-carboxylate + NADH + H+ (R01248, EC 1.5.1.2). Catalysed by pyrroline-5-carboxylate reductase: ASJ30_12510.
  L-Proline <=> (S)-1-Pyrroline-5-carboxylate. L-Proline + NADP+ <=> (S)-1-Pyrroline-5-carboxylate + NADPH + H+ (R01251, EC 1.5.1.2). Catalysed by pyrroline-5-carboxylate reductase: ASJ30_12510.
  L-Proline <=> (S)-1-Pyrroline-5-carboxylate. L-Proline + Quinone <=> (S)-1-Pyrroline-5-carboxylate + Hydroquinone (R01253, EC 1.5.5.2). Catalysed by proline dehydrogenase: ASJ30_12515; RHH-type transcriptional regulator, proline utilization regulon repressor / proline dehydrogenase / delta 1-pyrroline-5-carboxylate dehydrogenase: ASJ30_04665.
  ATP + Glycerol <=> ADP + sn-Glycerol 3-phosphate (R00847, EC 2.7.1.30). Catalysed by glycerol kinase: glpK (ASJ30_09880).
  Links sn-Glycerol 3-phosphate and Glycerol. sn-Glycerol 3-phosphate + H2O <=> Glycerol + Orthophosphate (R00841, EC 3.1.3.21). Catalysed by glycerol-1-phosphatase: ASJ30_08930.
  Phosphatidate <=> CDP-diacylglycerol. CTP + Phosphatidate <=> Diphosphate + CDP-diacylglycerol (R01799, EC 2.7.7.41). Catalysed by phosphatidate cytidylyltransferase: ASJ30_05090.
  Phosphatidate <=> 1-Acyl-sn-glycerol 3-phosphate. Phosphatidate + CoA <=> 1-Acyl-sn-glycerol 3-phosphate + Acyl-CoA (R02241, EC 2.3.1.51). Catalysed by 1-acyl-sn-glycerol-3-phosphate acyltransferase: ASJ30_11880, ASJ30_12885.
  1,2-Diacyl-sn-glycerol <=> Phosphatidate. ATP + 1,2-Diacyl-sn-glycerol <=> ADP + Phosphatidate (R02240, EC 2.7.1.107). Catalysed by diacylglycerol kinase (ATP): ASJ30_07830.
  Links Triacylglycerol and 1,2-Diacyl-sn-glycerol. Triacylglycerol + CoA <=> 1,2-Diacyl-sn-glycerol + Acyl-CoA (R02251, EC 2.3.1.20). Catalysed by wax synthase / diacylglycerol O-acyltransferase: ASJ30_11040.
  ADP <=> ATP. ATP + NDP <=> ADP + Nucleoside triphosphate (R00331, EC 2.7.4.6). Catalysed by nucleoside-diphosphate kinase: ASJ30_10245.
  L-Glutamate 5-semialdehyde <=> L-Glutamyl 5-phosphate. L-Glutamate 5-semialdehyde + Orthophosphate + NADP+ <=> L-Glutamyl 5-phosphate + NADPH + H+ (R03313, EC 1.2.1.41). Catalysed by glutamate-5-semialdehyde dehydrogenase: ASJ30_05535.
  N-Acetyl-L-glutamate 5-semialdehyde <=> N-Acetyl-L-glutamate 5-phosphate. N-Acetyl-L-glutamate 5-semialdehyde + Orthophosphate + NADP+ <=> N-Acetyl-L-glutamate 5-phosphate + NADPH + H+ (R03443, EC 1.2.1.38). Catalysed by N-acetyl-gamma-glutamyl-phosphate reductase: ASJ30_09000.
  sn-Glycerol 3-phosphate <=> Glycerone phosphate. sn-Glycerol 3-phosphate + NAD+ <=> Glycerone phosphate + NADH + H+ (R00842, EC 1.1.1.94). Catalysed by glycerol-3-phosphate dehydrogenase (NAD(P)+): ASJ30_04800.
  sn-Glycerol 3-phosphate <=> Glycerone phosphate. sn-Glycerol 3-phosphate + NADP+ <=> Glycerone phosphate + NADPH + H+ (R00844, EC 1.1.1.94). Catalysed by glycerol-3-phosphate dehydrogenase (NAD(P)+): ASJ30_04800.

This pathway is Biosynthesis of secondary metabolites - Janibacter indicus.
KEGG pathway jte01110
